A KEGG organism pathway
Organism: Helicobacter pylori HPAG1 (Prokaryotes > Bacteria > Campylobacterota > Helicobacter)
Derived from the reference map by orthology, which does not show that the pathway is active here.

## Reaction sequence 1
Step 1: Oxaloacetate + Acetyl-CoA => Citrate. Citrate + CoA <=> Acetyl-CoA + H2O + Oxaloacetate (R00351, EC 2.3.3.1). Catalysed by citrate synthase: HPAG1_0024.
Step 2: Citrate => Isocitrate. Citrate <=> cis-Aconitate + H2O (R01325, EC 4.2.1.3). Catalysed by aconitate hydratase 2 / 2-methylisocitrate dehydratase: HPAG1_0764. Then: Isocitrate <=> cis-Aconitate + H2O (R01900, EC 4.2.1.3). Catalysed by aconitate hydratase 2 / 2-methylisocitrate dehydratase: HPAG1_0764. Alternatively: Citrate <=> Isocitrate (R01324, EC 4.2.1.3). Catalysed by aconitate hydratase 2 / 2-methylisocitrate dehydratase: HPAG1_0764.
Step 3: Isocitrate => 2-Oxoglutarate. Isocitrate + NADP+ <=> Oxalosuccinate + NADPH + H+ (R01899, EC 1.1.1.42). Catalysed by isocitrate dehydrogenase: HPAG1_0025. Then: Oxalosuccinate <=> 2-Oxoglutarate + CO2 (R00268, EC 1.1.1.42). Catalysed by isocitrate dehydrogenase: HPAG1_0025. Alternatively: Isocitrate + NADP+ <=> 2-Oxoglutarate + CO2 + NADPH + H+ (R00267, EC 1.1.1.42). Catalysed by isocitrate dehydrogenase: HPAG1_0025.

## Reaction sequence 2 (genes listed for only part of it)
Step 1: Pyruvate => (S)-2-Acetolactate. Reaction R00226. No gene is listed for this step.
Step 2: (S)-2-Acetolactate <=> 3-Hydroxy-3-methyl-2-oxobutanoic acid (R05071, EC 1.1.1.86). Catalysed by ketol-acid reductoisomerase: HPAG1_0334.
Step 3: 3-Hydroxy-3-methyl-2-oxobutanoic acid => (R)-2,3-Dihydroxy-3-methylbutanoate. (R)-2,3-Dihydroxy-3-methylbutanoate + NADP+ <=> 3-Hydroxy-3-methyl-2-oxobutanoic acid + NADPH + H+ (R04440, EC 1.1.1.86). Catalysed by ketol-acid reductoisomerase: HPAG1_0334.
* Alternative to steps 2-3: (S)-2-Acetolactate => (R)-2,3-Dihydroxy-3-methylbutanoate. (R)-2,3-Dihydroxy-3-methylbutanoate + NADP+ <=> (S)-2-Acetolactate + NADPH + H+ (R04439, EC 1.1.1.86). Catalysed by ketol-acid reductoisomerase: HPAG1_0334.
Step 4: (R)-2,3-Dihydroxy-3-methylbutanoate => 3-Methyl-2-oxobutanoic acid. Reaction R04441. No gene is listed for this step.
Step 5: 3-Methyl-2-oxobutanoic acid <=> L-Valine. L-Valine + 2-Oxoglutarate <=> 3-Methyl-2-oxobutanoic acid + L-Glutamate (R01214, EC 2.6.1.42). Catalysed by branched-chain amino acid aminotransferase: HPAG1_1447.
Step 6: New starting compound: 2-Oxobutanoate => (S)-2-Aceto-2-hydroxybutanoate. Reaction R08648. No gene is listed for this step.
Step 7: (S)-2-Aceto-2-hydroxybutanoate <=> (R)-3-Hydroxy-3-methyl-2-oxopentanoate (R05069, EC 1.1.1.86). Catalysed by ketol-acid reductoisomerase: HPAG1_0334.
Step 8: (R)-3-Hydroxy-3-methyl-2-oxopentanoate => (R)-2,3-Dihydroxy-3-methylpentanoate. (R)-2,3-Dihydroxy-3-methylpentanoate + NADP+ <=> (R)-3-Hydroxy-3-methyl-2-oxopentanoate + NADPH + H+ (R05068, EC 1.1.1.86). Catalysed by ketol-acid reductoisomerase: HPAG1_0334.
Step 9: (R)-2,3-Dihydroxy-3-methylpentanoate => (S)-3-Methyl-2-oxopentanoic acid. Reaction R05070. No gene is listed for this step.
Step 10: (S)-3-Methyl-2-oxopentanoic acid <=> L-Isoleucine. L-Isoleucine + 2-Oxoglutarate <=> (S)-3-Methyl-2-oxopentanoic acid + L-Glutamate (R02199, EC 2.6.1.42). Catalysed by branched-chain amino acid aminotransferase: HPAG1_1447.

## Further reactions
* L-Aspartate => 4-Phospho-L-aspartate. ATP + L-Aspartate <=> ADP + 4-Phospho-L-aspartate (R00480, EC 2.7.2.4). Catalysed by aspartate kinase: HPAG1_1171.
* 4-Phospho-L-aspartate => L-Aspartate 4-semialdehyde. L-Aspartate 4-semialdehyde + Orthophosphate + NADP+ <=> 4-Phospho-L-aspartate + NADPH + H+ (R02291, EC 1.2.1.11). Catalysed by aspartate-semialdehyde dehydrogenase: HPAG1_1130.
* Links 2-Oxoglutarate + L-Phenylalanine and L-Glutamate + Phenylpyruvate. L-Phenylalanine + 2-Oxoglutarate <=> Phenylpyruvate + L-Glutamate (R00694, EC 2.6.1.1). Catalysed by aspartate aminotransferase: HPAG1_0655.
* Links 2-Oxoglutarate + L-Tyrosine and L-Glutamate + 3-(4-Hydroxyphenyl)pyruvate. L-Tyrosine + 2-Oxoglutarate <=> 3-(4-Hydroxyphenyl)pyruvate + L-Glutamate (R00734, EC 2.6.1.1). Catalysed by aspartate aminotransferase: HPAG1_0655.
* 2-Oxoglutarate => Succinyl-CoA. 2 Reduced ferredoxin + Succinyl-CoA + CO2 + 2 H+ <=> 2 Oxidized ferredoxin + 2-Oxoglutarate + CoA (R01197, EC 1.2.7.11, 1.2.7.3). Catalysed by 2-oxoglutarate/2-oxoacid ferredoxin oxidoreductase subunit alpha: HPAG1_0569; 2-oxoglutarate/2-oxoacid ferredoxin oxidoreductase subunit beta: HPAG1_0570; 2-oxoglutarate ferredoxin oxidoreductase subunit delta: HPAG1_0568; 2-oxoglutarate ferredoxin oxidoreductase subunit gamma: HPAG1_0571.
* Pyruvate => Acetyl-CoA. 2 Reduced ferredoxin + Acetyl-CoA + CO2 + 2 H+ <=> 2 Oxidized ferredoxin + Pyruvate + CoA (R01196, EC 1.2.7.1, 1.2.7.11). Catalysed by pyruvate ferredoxin oxidoreductase alpha subunit: HPAG1_1049; pyruvate ferredoxin oxidoreductase beta subunit: HPAG1_1050; pyruvate ferredoxin oxidoreductase delta subunit: HPAG1_1048; pyruvate ferredoxin oxidoreductase gamma subunit: HPAG1_1047; 2-oxoglutarate/2-oxoacid ferredoxin oxidoreductase subunit alpha: HPAG1_0569; 2-oxoglutarate/2-oxoacid ferredoxin oxidoreductase subunit beta: HPAG1_0570.
* Pyruvate => Acetyl-CoA. Pyruvate + CoA + Oxidized flavodoxin <=> Acetyl-CoA + CO2 + Reduced flavodoxin (R10866, EC 1.2.8.1). Catalysed by pyruvate synthase (flavodoxin) subunit B: HPAG1_1050; pyruvate synthase (flavodoxin) subunit C: HPAG1_1047; pyruvate synthase (flavodoxin) subunit D: HPAG1_1048.
* 2-Oxobutanoate => Propanoyl-CoA. 2 Oxidized ferredoxin + 2-Oxobutanoate + CoA <=> 2 Reduced ferredoxin + Propanoyl-CoA + CO2 + 2 H+ (R01199, EC 1.2.7.1). Catalysed by pyruvate ferredoxin oxidoreductase alpha subunit: HPAG1_1049; pyruvate ferredoxin oxidoreductase beta subunit: HPAG1_1050; pyruvate ferredoxin oxidoreductase delta subunit: HPAG1_1048; pyruvate ferredoxin oxidoreductase gamma subunit: HPAG1_1047.
* 2-Oxobutanoate <=> (S)-2-Aminobutanoate. (S)-2-Aminobutanoate + 2-Oxoglutarate <=> 2-Oxobutanoate + L-Glutamate (R10991, EC 2.6.1.42). Catalysed by branched-chain amino acid aminotransferase: HPAG1_1447.
* Oxaloacetate <=> L-Aspartate. L-Aspartate + 2-Oxoglutarate <=> Oxaloacetate + L-Glutamate (R00355, EC 2.6.1.1). Catalysed by aspartate aminotransferase: HPAG1_0655.
* 4-Methyl-2-oxopentanoate <=> L-Leucine. L-Leucine + 2-Oxoglutarate <=> 4-Methyl-2-oxopentanoate + L-Glutamate (R01090, EC 2.6.1.42). Catalysed by branched-chain amino acid aminotransferase: HPAG1_1447.
* Links 2-Oxo-5-methylthiopentanoic acid and Homomethionine. 2-Oxo-5-methylthiopentanoic acid + L-Amino acid <=> Homomethionine + 2-Oxo acid (R08622, EC 2.6.1.-). Catalysed by branched-chain amino acid aminotransferase: HPAG1_1447.
* Links 2-Oxo-6-methylthiohexanoic acid and Dihomomethionine. 2-Oxo-6-methylthiohexanoic acid + L-Amino acid <=> Dihomomethionine + 2-Oxo acid (R08626, EC 2.6.1.-). Catalysed by branched-chain amino acid aminotransferase: HPAG1_1447.

Name of this pathway: 2-Oxocarboxylic acid metabolism - Helicobacter pylori HPAG1
KEGG pathway hpa01210
Class: Pathway map

2-Oxocarboxylic acids, also called 2-oxo acids and alpha-keto acids, are the most elementary set of metabolites that includes pyruvate (2-oxopropanoate), 2-oxobutanoate, oxaloacetate (2-oxosuccinate) and 2-oxoglutarate. This diagram illustrates the architecture of chain extension and modification reaction modules for 2-oxocarboxylic acids. The chain extension module RM001 is a tricarboxylic pathway where acetyl-CoA derived carbon is used to extend the chain length by one. The chain modification modules RM002 (including RM032) and RM033, together with a reductive amination step (RC00006 or RC00036), generate basic and branched-chain amino acids, respectively. The modification module RM030 is used in the biosynthesis of glucosinolates, a class of plant secondary metabolites, for conversion to oxime followed by addition of thio-glucose moiety. Furthermore, the chain extension from 2-oxoadipate to 2-oxosuberate is followed by coenzyme B biosynthesis in methonogenic archaea.

## Modules complete in this genome
* Citrate cycle, first carbon oxidation, oxaloacetate => 2-oxoglutarate (M00010)
* Pyruvate oxidation, pyruvate => acetyl-CoA (M00307)

## Related pathways
* Citrate cycle (TCA cycle); Arginine biosynthesis; Alanine, aspartate and glutamate metabolism; Glycine, serine and threonine metabolism; Cysteine and methionine metabolism; Valine, leucine and isoleucine biosynthesis; Lysine biosynthesis; Pyruvate metabolism; Propanoate metabolism; Methane metabolism
